Threonine and Lysine Metabolism in an organism or community that the file does not name
Subsystem of SRR9222002.asm1 (Gibbons-Lab/2021_microbiome_course_data), a genome-scale metabolic model of an organism or community that the file does not name. It holds 17 reactions and 26 genes.
The model file names no subsystems; reactions are grouped by the subsystem or pathway that their identifiers have in BiGG, VMH, KEGG or MetaCyc, so a group may be only a fragment of its pathway.

1. Aminopropanol dehydrogenase reversible (APPLDHr), EC 1.1.1.75, 2.3.1.37
   Aminoacetone + H+ + NADH <-> 1-Aminopropan-2-ol + NAD+  (cytosol)

2. Aspartate kinase (ASPK), EC 2.7.2.4
   L-Aspartate + ATP <-> 4-Phospho-L-aspartate + ADP  (cytosol)
   Genes: k141_43_21 or k141_50_39 or k141_99_182

3. Aspartate-semialdehyde dehydrogenase (ASAD), EC 1.2.1.11
   L-Aspartate 4-semialdehyde + NADP+ + Phosphate <-> 4-Phospho-L-aspartate + H+ + NADPH  (cytosol)
   Genes: k141_68_59

4. L-allo-threonine dehydrogenase (ATHRDHr), EC 1.1.1.381
   L-Allo-threonine + NADP+ <-> L-2-Amino-3-oxobutanoate + H+ + NADPH  (cytosol)
   Genes: k141_45_10

5. Homoserine dehydrogenase (NADPH) (HSDy), EC 1.1.1.3
   L-Homoserine + NADP+ <-> L-Aspartate 4-semialdehyde + H+ + NADPH  (cytosol)
   Genes: k141_43_21

6. Dihydrodipicolinate synthase (DHDPS)
   L-Aspartate 4-semialdehyde + Pyruvate -> 2,3-Dihydrodipicolinate + 2 H2O + H+  (cytosol)
   Genes: k141_20_102

7. Dihydrodipicolinate reductase (NADPH) (DHDPRy), EC 1.3.1.26
   2,3-Dihydrodipicolinate + H+ + NADPH -> NADP+ + 2,3,4,5-Tetrahydrodipicolinate  (cytosol)
   Genes: k141_97_151

8. Tetrahydrodipicolinate succinylase (THDPS), EC 2.3.1.117
   H2O + Succinyl-CoA + 2,3,4,5-Tetrahydrodipicolinate -> CoA + N-Succinyl-2-L-amino-6-oxoheptanedioate  (cytosol)
   Genes: k141_34_7 or k141_52_48

9. Succinyldiaminopimelate transaminase (SDPTA), EC 2.6.1.17
   2-Oxoglutarate + N-Succinyl-LL-2,6-diaminoheptanedioate <-> L-Glutamate + N-Succinyl-2-L-amino-6-oxoheptanedioate  (cytosol)
   Genes: k141_42_42 or k141_43_92 or k141_52_85 or k141_54_42 or k141_54_43 or k141_70_193 or k141_75_21 or k141_80_20

10. Phospho-L-threonine phosphatase (periplasmic) (PTHRpp), EC 3.1.3
   H2O + L-Threonine O-3-phosphate -> Phosphate + L-Threonine  (periplasm)
   Genes: k141_68_13

11. Succinyl-diaminopimelate desuccinylase (SDPDS), EC 3.5.1.18
   H2O + N-Succinyl-LL-2,6-diaminoheptanedioate -> LL-2,6-Diaminoheptanedioate + Succinate  (cytosol)
   Genes: k141_69_86

12. Diaminopimelate epimerase (DAPE), EC 5.1.1.7
   LL-2,6-Diaminoheptanedioate <-> Meso-2,6-Diaminoheptanedioate  (cytosol)
   Genes: k141_43_93

13. Diaminopimelate decarboxylase (DAPDC), EC 4.1.1.20
   Meso-2,6-Diaminoheptanedioate + H+ -> CO2 + L-Lysine  (cytosol)
   Genes: k141_50_38 or k141_99_35

14. Lysine decarboxylase (LYSDC), EC 4.1.1.18
   H+ + L-Lysine -> 1,5-Diaminopentane + CO2  (cytosol)
   Genes: k141_86_144

15. L-allo-Threonine Aldolase (THRA2)
   L-Allo-threonine -> Acetaldehyde + Glycine  (cytosol)
   Genes: k141_31_42 or k141_7_97

16. Threonine synthase (THRS), EC 4.2.3.1
   H2O + O-Phospho-L-homoserine -> Phosphate + L-Threonine  (cytosol)
   Genes: k141_43_19

17. Threonine aldolase (THRA), EC 4.1.2.48, 4.1.2.5
   L-Threonine -> Acetaldehyde + Glycine  (cytosol)
   Genes: k141_31_42 or k141_7_97

Genes: k141_68_59, k141_43_21, k141_50_39, k141_99_182, k141_45_10, k141_50_38, k141_99_35, k141_43_93, k141_97_151, k141_20_102, k141_86_144, k141_68_13, k141_69_86, k141_42_42, k141_43_92, k141_52_85, k141_54_42, k141_54_43, k141_70_193, k141_75_21, k141_80_20, k141_34_7, k141_52_48, k141_31_42, k141_7_97, k141_43_19